Path2Models BMID000000140779: Drug metabolism - other enzymes
Organism: Shewanella halifaxensis (strain HAW-EB4)
1 reaction and 1 gene.
The model assigns no subsystems; reactions are grouped by the KEGG pathway of their KEGG reaction, so a group may be only a fragment of its pathway. Arrows are two-way because the pipeline did not curate directions.

reaction | equation | compartment | EC | gene rule | PMID
MNXR7696_i: S-Adenosyl-L-methionine:thiopurine S-methyltransferase | H(+) + 6-methylthiopurine + S-adenosyl-L-homocysteine ⇌ purine-6-thiol + S-adenosyl-L-methionine | intracellular | 2.1.1.67 | MetaCyc_GH1X_690_MONOMER | -